SRR9220408.asm1 (Gibbons-Lab/2021_microbiome_course_data): Murein Biosynthesis
Organism: an organism or community that the file does not name
5 reactions and 4 genes.
The model file names no subsystems; reactions are grouped by the subsystem or pathway that their identifiers have in BiGG, VMH, KEGG or MetaCyc, so a group may be only a fragment of its pathway.

reaction | equation | compartment | EC | gene rule | PMID
Murein D,D-carboxypeptidase (murein5p3p) (periplasm) | H2O + Two linked disacharide pentapeptide and tripeptide murein units (uncrosslinked, middle of chain) → D-Alanine + Two linked disacharide tetrapeptide and tripeptide murein units (uncrosslinked, middle of chain) | periplasm | 3.4.16.4 | - | -
Murein polymerizing transglycosylase | 2 Undecaprenyl-diphospho-N-acetylmuramoyl-(N-acetylglucosamine)-L-ala-D-glu-meso-2,6-diaminopimeloyl-D-ala-D-ala [cytosol] → 2 H+ [cytosol] + Two linked disacharide pentapeptide murein units (uncrosslinked, middle of chain) [periplasm] + 2 Undecaprenyl diphosphate [cytosol] | several | - | k141_1_73 or k141_1_78 or k141_56_47 or (k141_1_73 and k141_56_47) | -
Murein crosslinking transpeptidase 1A:(A2pm->D-ala) (periplasm) | Two linked disacharide pentapeptide murein units (uncrosslinked, middle of chain) → D-Alanine + Two disacharide linked murein units, pentapeptide crosslinked tetrapeptide (A2pm->D-ala) (middle of chain) | periplasm | - | k141_19_17 or k141_1_78 or k141_56_47 or (k141_19_17 and k141_1_78) | -
Murein L,D-carboxypeptidase (murein5px4p) (periplasm) | H2O + Two disacharide linked murein units, pentapeptide crosslinked tetrapeptide (A2pm->D-ala) (middle of chain) → D-Alanyl-D-alanine + Two disacharide linked murein units, tripeptide crosslinked tetrapeptide (A2pm->D-ala) (middle of chain) | periplasm | 3.4.17.13 | - | -
Murein crosslinking transpeptidase 1B:(A2pm->A2pm) (periplasm) | Two linked disacharide pentapeptide murein units (uncrosslinked, middle of chain) → D-Alanyl-D-alanine + Two disacharide linked murein units, pentapeptide corsslinked tripeptide (A2pm->A2pm) (middle of chain) | periplasm | - | k141_56_47 | -

Genes: k141_19_17, k141_1_78, k141_56_47, k141_1_73